"'Nostoc azollae' 0708" (bernardnguyen/RetSynth): Primary bile acid biosynthesis
Organism: 'Nostoc azollae' 0708
4 reactions and 6 genes.
The model file names no subsystems; reactions are grouped by the subsystem or pathway that their identifiers have in BiGG, VMH, KEGG or MetaCyc, so a group may be only a fragment of its pathway.

reaction | equation | compartment | EC | gene rule | PMID
rxn02796_c: chenodeoxycholoyltaurine amidohydrolase | H2O + Taurochenodeoxycholate <-> Taurine + Chenodiol | cytosol | 3.5.1.24, 3.5.1.74 | 551115_._6_._peg_._1165 or 551115_._6_._peg_._1166 or 551115_._6_._peg_._3398 or 551115_._6_._peg_._4741 or 551115_._6_._peg_._4832 or 551115_._6_._peg_._5253 | -
rxn02015_c: Taurocholate amidohydrolase | H2O + Taurocholate <-> Taurine + Cholate | cytosol | 3.5.1.24 | 551115_._6_._peg_._1165 or 551115_._6_._peg_._1166 or 551115_._6_._peg_._3398 or 551115_._6_._peg_._4741 or 551115_._6_._peg_._4832 or 551115_._6_._peg_._5253 | -
rxn04068_c: Glycocholate amidohydrolase | H2O + Glycocholate <-> Glycine + Cholate | cytosol | 3.5.1.24 | 551115_._6_._peg_._1165 or 551115_._6_._peg_._1166 or 551115_._6_._peg_._3398 or 551115_._6_._peg_._4741 or 551115_._6_._peg_._4832 or 551115_._6_._peg_._5253 | -
rxn02795_c: Glycochenodeoxycholate amidohydrolase | H2O + Glycochenodeoxycholate <-> Glycine + Chenodiol | cytosol | 3.5.1.24 | 551115_._6_._peg_._1165 or 551115_._6_._peg_._1166 or 551115_._6_._peg_._3398 or 551115_._6_._peg_._4741 or 551115_._6_._peg_._4832 or 551115_._6_._peg_._5253 | -

Genes: 551115_._6_._peg_._1165, 551115_._6_._peg_._1166, 551115_._6_._peg_._3398, 551115_._6_._peg_._4741, 551115_._6_._peg_._4832, 551115_._6_._peg_._5253